Purine and Pyrimidine Biosynthesis in Pantoea dispersa
Subsystem of Pantoea.dispersa_15_model (LanCong07/maize), a genome-scale metabolic model of Pantoea dispersa. It holds 8 reactions and 2 genes.
The model file names no subsystems; reactions are grouped by the subsystem or pathway that their identifiers have in BiGG, VMH, KEGG or MetaCyc, so a group may be only a fragment of its pathway.

- ATP + L-Glutamine + H2O + UTP => ADP + CTP + L-Glutamate + 2 H+ + Phosphate in the cytosol. CTP synthase (glutamine) (EC 6.3.4.2), no gene assigned. Rhea 26426, 26427; KEGG R00573; MetaNetX MNXR96945.
- L-Glutamine + H2O + 5-Phospho-alpha-D-ribose 1-diphosphate => L-Glutamate + Diphosphate + 5-Phospho-beta-D-ribosylamine in the cytosol. Glutamine phosphoribosyldiphosphate amidotransferase (EC 2.4.2.14), no gene assigned. Rhea 14905, 14906; KEGG R01072; MetaNetX MNXR100287.
- ATP + Glycine + 5-Phospho-beta-D-ribosylamine <=> ADP + N1-(5-Phospho-D-ribosyl)glycinamide + H+ + Phosphate in the cytosol. Phosphoribosylglycinamide synthase (EC 6.3.4.13), no gene assigned. KEGG R04144; MetaNetX MNXR103139.
- ATP + Formate + N1-(5-Phospho-D-ribosyl)glycinamide => ADP + N2-Formyl-N1-(5-phospho-D-ribosyl)glycinamide + H+ + Phosphate in the cytosol. GAR transformylase-T (EC 2.1.2.-), no gene assigned. Rhea 24829, 24830; KEGG R06974; MetaNetX MNXR100042.
- ATP + N2-Formyl-N1-(5-phospho-D-ribosyl)glycinamide + L-Glutamine + H2O => ADP + 2-(Formamido)-N1-(5-phospho-D-ribosyl)acetamidine + L-Glutamate + 2 H+ + Phosphate in the cytosol. Phosphoribosylformylglycinamidine synthase (EC 6.3.5.3), encoded by bin4_SPAdes_re_assembly_contigs_fa_32. Rhea 17129, 17130; MetaNetX MNXR138721.
- GMP + 2 H+ + NADPH => IMP + NADP+ + Ammonium in the cytosol. GMP reductase (EC 1.7.1.7), no gene assigned. Rhea 17185, 17186; KEGG R01134; MetaNetX MNXR100382.
- L-Aspartate + GTP + IMP => N6-(1,2-Dicarboxyethyl)-AMP + GDP + 2 H+ + Phosphate in the cytosol. Adenylosuccinate synthase (EC 6.3.4.4), encoded by bin4_SPAdes_re_assembly_contigs_fa_42. Rhea 15753, 15754; KEGG R01135; MetaNetX MNXR95495.
- N6-(1,2-Dicarboxyethyl)-AMP <=> AMP + Fumarate in the cytosol. Adenylsuccinate lyase (EC 4.3.2.2), no gene assigned. Rhea 16853, 16854; KEGG R01083; MetaNetX MNXR95493.